Glycine, serine, alanine, and threonine metabolism in Enterococcus faecium EnGen0316
Subsystem of AGORA2 Enterococcus faecium EnGen0316, a genome-scale metabolic model of Enterococcus faecium EnGen0316, version 2.01. It holds 10 reactions and 19 genes.

1. aspartate-semialdehyde dehydrogenase, EC 1.2.1.11
   L-Aspartate 4-semialdehyde + NADP+ + phosphate ⇌ 4-Phospho-L-aspartate + H+ + NADPH  (cytosol)
   Genes: 1158647.3.500_2.peg
   MetaNetX MNXR832

2. aspartate kinase, EC 2.7.2.4
   L-aspartate + ATP ⇌ 4-Phospho-L-aspartate + ADP  (cytosol)
   Genes: 1158647.3.501.peg
   MetaNetX MNXR861

3. choline dehydrogenase, EC 1.1.1.-, 1.1.1.1
   Choline + NAD+ → betaine aldehyde + H+ + NADH  (cytosol)
   Genes: E6A31_RS02965 [WP_002287048.1] or UKG_RS12605 or E6A31_RS13330 [WP_002288131.1] or E6A31_RS07065 [WP_002321677.1] or WP_002287572.1 or E6A31_RS00955 [WP_002294206.1] or UKG_RS04975 or WP_002303106.1
   Rhea 33054; KEGG R08557; MetaNetX MNXR96697

4. L-Serine hydro-lyase (adding homocysteine)
   Hydrogen sulfide + L-serine → L-cysteine + H2O  (cytosol)
   Genes: UKG_RS06200
   MetaNetX MNXR35532

5. glycine cleavage complex, EC 2.1.2.10
   S-Aminomethyldihydrolipoylprotein + 5,6,7,8-Tetrahydrofolate → Dihydrolipolprotein + 5,10-Methylenetetrahydrofolate + Ammonium  (cytosol)
   Genes: (unknown gene and UKG_RS06655) or (UKG_RS17420 or WP_002288010.1)
   MetaNetX MNXR82977

6. glycine-cleavage complex, EC 1.8.1.4
   Dihydrolipolprotein + NAD+ → H+ + Lipoylprotein + NADH  (cytosol)
   Genes: (unknown gene and UKG_RS06655) or (UKG_RS06655 and unknown genes
   MetaNetX MNXR2572

7. Glycine Hydroxymethyltransferase, Reversible, EC 2.1.2.1
   L-serine + 5,6,7,8-Tetrahydrofolate ⇌ Glycine + H2O + 5,10-Methylenetetrahydrofolate  (cytosol)
   Genes: 1158647.3.1519.peg
   Rhea 15484; KEGG R00945; MetaNetX MNXR100142

8. glycine C-acetyltransferase, EC 2.3.1.29
   Acetyl-CoA + Glycine ⇌ L-2-amino-3-oxobutanoic acid + CoA  (cytosol)
   Genes: 1158647.3.2411_4.peg
   MetaNetX MNXR69171

9. 3-Phospho-D-glycerateNAD+ 2-oxidoreductase, EC 1.1.1.95
   3-Phospho-D-glycerate + NAD+ ⇌ 3-phosphonatooxypyruvate(3-) + H+ + NADH  (cytosol)
   Genes: 1158647.3.1478.peg or 1158647.3.925.peg
   MetaNetX MNXR4184

10. L-threonine dehydrogenase, EC 1.1.1.103
   NAD+ + L-threonine → L-2-amino-3-oxobutanoic acid + H+ + NADH  (cytosol)
   Genes: 1158647.3.2410.peg
   MetaNetX MNXR69968

Genes: 1158647.3.500_2.peg, 1158647.3.501.peg, E6A31_RS02965, UKG_RS12605, E6A31_RS13330, E6A31_RS07065, WP_002287572.1, E6A31_RS00955, UKG_RS04975, WP_002303106.1, UKG_RS06200, UKG_RS06655, UKG_RS17420, WP_002288010.1, 1158647.3.1519.peg, 1158647.3.2411_4.peg, 1158647.3.1478.peg, 1158647.3.925.peg, 1158647.3.2410.peg